Carbon fixation in photosynthetic organisms in Lactiplantibacillus plantarum
Subsystem of Lactobacillus plantarum strain WLPL04 (Tjmoutinho/Lactobacillus), a genome-scale metabolic model of Lactiplantibacillus plantarum. It holds 4 reactions and 8 genes.
The model file names no subsystems; reactions are grouped by the subsystem or pathway that their identifiers have in BiGG, VMH, KEGG or MetaCyc, so a group may be only a fragment of its pathway.

1. Sedoheptulose 1,7-bisphosphate D-glyceraldehyde-3-phosphate-lyase (rxn01334_c), EC 4.1.2.-, 4.1.2.13
   Sedoheptulose 1,7-bisphosphate <-> Glycerone-phosphate + D-Erythrose4-phosphate  (cytosol)
   Genes: 1590_._156_._peg_._526 or 1590_._156_._peg_._3157

2. D-Fructose 6-phosphate:D-glyceraldehyde-3-phosphate glycolaldehyde transferase (rxn00785_c), EC 2.2.1.1
   D-fructose-6-phosphate + Glyceraldehyde3-phosphate <-> D-Xylulose5-phosphate + D-Erythrose4-phosphate  (cytosol)
   Genes: 1590_._156_._peg_._176 or 1590_._156_._peg_._1850 or 1590_._156_._peg_._2571

3. Sedoheptulose 1,7-bisphosphate 1-phosphohydrolase (rxn01345_c), EC 3.1.3.11, 3.1.3.37
   H2O + Sedoheptulose 1,7-bisphosphate -> Phosphate + Sedoheptulose7-phosphate  (cytosol)
   Genes: 1590_._156_._peg_._1221

4. D-fructose-6-phosphate D-erythrose-4-phosphate-lyase (adding phosphate; acetyl-phosphate-forming) (rxn00548_c), EC 4.1.2.22
   Phosphate + D-fructose-6-phosphate -> H2O + Acetylphosphate + D-Erythrose4-phosphate  (cytosol)
   Genes: 1590_._156_._peg_._1155 or 1590_._156_._peg_._188

Genes: 1590_._156_._peg_._526, 1590_._156_._peg_._3157, 1590_._156_._peg_._1221, 1590_._156_._peg_._1155, 1590_._156_._peg_._188, 1590_._156_._peg_._176, 1590_._156_._peg_._1850, 1590_._156_._peg_._2571